One subsystem of AGORA2 Bacillus cereus Rock1 15, a genome-scale metabolic model of Bacillus cereus Rock1 15, version 2.01: 17 reactions and 35 genes.

1. 3-deoxy-D-arabino-heptulosonate 7-phosphate synthetase, EC 4.1.2.15
   D-Erythrose 4-phosphate + H2O + Phosphoenolpyruvate => 2-Dehydro-3-deoxy-D-arabino-heptonate 7-phosphate + phosphate  (cytosol)
   Genes: unknown gene and (BCERE0018_RS13660 or BCERE0018_RS22400) and unknown gene
   MetaNetX MNXR1486

2. 3-dehydroquinate synthase, EC 4.2.3.4
   2-Dehydro-3-deoxy-D-arabino-heptonate 7-phosphate => 3-Dehydroquinate + phosphate  (cytosol)
   Genes: WP_000526819.1 or BCERE0018_RS07090
   MetaNetX MNXR1594

3. 3-dehydroquinate dehydratase, irreversible, EC 4.2.1.10
   3-Dehydroquinate => 3-Dehydroshikimate + H2O  (cytosol)
   Genes: BCERE0018_RS20040 or WP_033666635.1
   MetaNetX MNXR55233

4. 3-Dehydroshikimate hydro-lyase, EC 4.2.1.118
   3-Dehydroshikimate => Protocatechuate + H2O  (cytosol)
   Genes: WP_000877681.1
   MetaNetX MNXR68718

5. shikimate dehydrogenase, EC 1.1.1.25
   3-Dehydroshikimate + H+ + NADPH <=> NADP+ + Shikimate  (cytosol)
   Genes: BCERE0018_RS20725 or WP_000812076.1
   MetaNetX MNXR55917

6. shikimate kinase, EC 2.7.1.71
   ATP + Shikimate => ADP + H+ + Shikimate 5-phosphate  (cytosol)
   Genes: 526982.3.5435_1.peg
   MetaNetX MNXR4842

7. 3-phosphoshikimate 1-carboxyvinyltransferase, EC 2.5.1.19
   Phosphoenolpyruvate + Shikimate 5-phosphate <=> 5-O-(1-Carboxyvinyl)-3-phosphoshikimate + phosphate  (cytosol)
   Genes: 526982.3.4079_6.peg
   MetaNetX MNXR4464

8. chorismate synthase, EC 4.2.3.5
   5-O-(1-Carboxyvinyl)-3-phosphoshikimate => chorismate + phosphate  (cytosol)
   Genes: 526982.3.2682.peg or 526982.3.4082_9.peg
   MetaNetX MNXR1160

9. chorismate mutase, EC 5.4.99.5
   chorismate => Prephenate  (cytosol)
   Genes: 526982.3.4083_10.peg or 526982.3.5873_10.peg
   MetaNetX MNXR1159

10. L-arogenate:2-oxoglutarate aminotransferase, EC 2.6.1.57
   L-Arogenate + Oxaloacetate <=> L-aspartate + Prephenate  (cytosol)
   Genes: 526982.3.2684_17_20.peg or 526982.3.2684_17_20.peg or 526982.3.2711_16_21.peg or 526982.3.2711_16_21.peg or 526982.3.286_21.peg or 526982.3.3095_21.peg or 526982.3.3668_21.peg or 526982.3.3699_21.peg or 526982.3.3804_21.peg or 526982.3.3868_21.peg or 526982.3.4081_17_20.peg or 526982.3.4081_17_20.peg or 526982.3.4194_21.peg
   MetaNetX MNXR8691

11. prephenate dehydratase, EC 4.2.1.51
   H+ + Prephenate => CO2 + H2O + keto-phenylpyruvate  (cytosol)
   Genes: 526982.3.5633_13.peg
   MetaNetX MNXR4404

12. D-Phenylalanine:2-oxoglutarate aminotransferase
   2-Oxoglutarate + D-Phenylalanine <=> D-Glutamate + keto-phenylpyruvate  (cytosol)
   Genes: WP_000312927.1 or WP_000643833.1

13. Phenylalanine Transaminase, EC 2.6.1.1, 2.6.1.42, 2.6.1.5, 2.6.1.57, 2.6.1.58, 2.6.1.9
   2-Oxoglutarate + L-phenylalanine <=> L-glutamate + keto-phenylpyruvate  (cytosol)
   Genes: 526982.3.2684_17_20.peg or 526982.3.2684_17_20.peg or 526982.3.2711_16_21.peg or 526982.3.2711_16_21.peg or 526982.3.286_21.peg or 526982.3.3095_21.peg or 526982.3.3668_21.peg or 526982.3.3699_21.peg or 526982.3.3804_21.peg or 526982.3.3868_21.peg or 526982.3.4081_17_20.peg or 526982.3.4081_17_20.peg or 526982.3.4194_21.peg
   Rhea 25155; KEGG R00694; MetaNetX MNXR102631

14. Phenylpyruvate:Oxygen Oxidoreductase (Hydroxylating, Decarboxylating), EC 1.13.11.27
   O2 + keto-phenylpyruvate => 2-Hydroxyphenylacetate + CO2  (cytosol)
   Genes: (BCERE0018_RS01095 or WP_000810922.1) or (WP_000810922.1 or BCERE0018_RS01095)
   Rhea 31110; KEGG R01372; MetaNetX MNXR103126

15. 3,4-dihydroxy-L-phenylalanine:oxygen oxidoreductase (deaminating)
   2 L-dopa <=> 2 3-(4-hydroxyphenyl)pyruvate + 2 Ammonium  (cytosol)
   Genes: WP_000495279.1

16. HMR_6802, EC 2.1.1.-
   N-methyltyraminium + S-Adenosyl-L-methionine => Hordenine + S-Adenosyl-L-homocysteine + H+  (cytosol)
   Genes: WP_000444381.1 or BCERE0018_RS05575
   KEGG R03943

17. L-Phenylalanine ammonia-lyase
   L-phenylalanine <=> trans-Cinnamate + Ammonium  (cytosol)
   Genes: BCERE0018_RS17000 or WP_000631874.1

Genes: 526982.3.4083_10.peg, 526982.3.5873_10.peg, 526982.3.2682.peg, 526982.3.4082_9.peg, BCERE0018_RS13660, BCERE0018_RS22400, WP_000495279.1, WP_000526819.1, BCERE0018_RS07090, BCERE0018_RS20040, WP_033666635.1, WP_000877681.1, WP_000444381.1, BCERE0018_RS05575, 526982.3.2684_17_20.peg, 526982.3.2711_16_21.peg, 526982.3.286_21.peg, 526982.3.3095_21.peg, 526982.3.3668_21.peg, 526982.3.3699_21.peg, 526982.3.3804_21.peg, 526982.3.3868_21.peg, 526982.3.4081_17_20.peg, 526982.3.4194_21.peg, WP_000312927.1, WP_000643833.1, 526982.3.5633_13.peg, BCERE0018_RS01095, WP_000810922.1, 526982.3.4079_6.peg, BCERE0018_RS17000, WP_000631874.1, BCERE0018_RS20725, WP_000812076.1, 526982.3.5435_1.peg

Subsystem: Phenylalanine metabolism